# Cardiolipin Biosynthesis CL(a-13:0/a-21:0/i-22:0/i-12:0)[rac] (SMP0369640)

Organism: Homo sapiens
Category: Metabolic

## Summary
Cardiolipin (CL) is an important component of the inner mitochondrial membrane where it constitutes about 20% of the total lipid composition. It is essential for the optimal function of numerous enzymes that are involved in mitochondrial energy metabolism (Wikipedia). Cardiolipin biosynthesis occurs mainly in the mitochondria, but there also exists an alternative synthesis route for CDP-diacylglycerol that takes place in the endoplasmic reticulum. This second route may supplement this pathway. All membrane-localized enzymes are coloured dark green in the image. First, dihydroxyacetone phosphate (or glycerone phosphate) from glycolysis is used by the cytosolic enzyme glycerol-3-phosphate dehydrogenase [NAD(+)] to synthesize sn-glycerol 3-phosphate. Second, the mitochondrial outer membrane enzyme glycerol-3-phosphate acyltransferase esterifies an acyl-group to the sn-1 position of sn-glycerol 3-phosphate to form 1-acyl-sn-glycerol 3-phosphate (lysophosphatidic acid or LPA). Third, the enzyme 1-acyl-sn-glycerol-3-phosphate acyltransferase converts LPA into phosphatidic acid (PA or 1,2-diacyl-sn-glycerol 3-phosphate) by esterifying an acyl-group to the sn-2 position of the glycerol backbone. PA is then transferred to the inner mitochondrial membrane to continue cardiolipin synthesis. Fourth, magnesium-dependent phosphatidate cytidylyltransferase catalyzes the conversion of PA into CDP-diacylglycerol. Fifth, CDP-diacylglycerol--glycerol-3-phosphate 3-phosphatidyltransferase synthesizes phosphatidylglycerophosphate (PGP). Sixth, phosphatidylglycerophosphatase and protein-tyrosine phosphatase dephosphorylates PGP to form phosphatidylglycerol (PG). Last, cardiolipin synthase catalyzes the synthesis of cardiolipin by transferring a phosphatidyl group from a second CDP-diacylglycerol to PG. It requires a divalent metal cation cofactor.

## Reactions among these elements
1. Dihydroxyacetone phosphate + NADH => Glycerol 3-phosphate + NAD; catalysed by Glycerol-3-phosphate dehydrogenase [NAD(+)], cytoplasmic (GPD1)
2. Anteisotridecanoyl-CoA + Glycerol 3-phosphate => Coenzyme A + LysoPA(a-13:0/0:0); catalysed by Glycerol-3-phosphate acyltransferase (GPAM)
3. LysoPA(a-13:0/0:0) + Anteisoheneicosanoyl-CoA => PA(a-13:0/a-21:0) + Coenzyme A; catalysed by 1-Acyl-sn-glycerol-3-phosphate acyltransferase epsilon (AGPAT5)
4. Cytidine triphosphate + PA(a-13:0/a-21:0) => Pyrophosphate + CDP-DG(a-13:0/a-21:0); catalysed by Phosphatidate cytidylyltransferase 2 (CDS2)
5. CDP-DG(a-13:0/a-21:0) + Glycerol 3-phosphate => PGP(a-13:0/a-21:0) + Cytidine monophosphate; catalysed by CDP-diacylglycerol--glycerol-3-phosphate 3-phosphatidyltransferase, mitochondrial (PGS1)

## Proteins
Glycerol-3-phosphate dehydrogenase [NAD(+)], cytoplasmic (GPD1, P21695); 1-Acyl-sn-glycerol-3-phosphate acyltransferase epsilon (AGPAT5, Q9NUQ2); Phosphatidate cytidylyltransferase 2 (CDS2, O95674); CDP-diacylglycerol--glycerol-3-phosphate 3-phosphatidyltransferase, mitochondrial (PGS1, Q32NB8); Phosphatidylglycerophosphatase and protein-tyrosine phosphatase 1 (PTPMT1, Q8WUK0); Cardiolipin synthase (CRLS1, Q9UJA2); Glycerol-3-phosphate acyltransferase

## Genes in the diagram
GPAM

## Metabolites
Anteisoheneicosanoyl-CoA; Anteisotridecanoyl-CoA; CDP-DG(a-13:0/a-21:0); CDP-DG(i-22:0/i-12:0); Coenzyme A; Cytidine monophosphate; Cytidine triphosphate; Dihydroxyacetone phosphate; Glycerol 3-phosphate; Hydrogen Ion; LysoPA(a-13:0/0:0); NAD; NADH; PA(a-13:0/a-21:0); PG(16:0/16:0); PGP(a-13:0/a-21:0); Phosphate; Pyrophosphate; Water

## References
PMID 16678169, PMID 21173190, PMID 22409430, PMID 16460752, PMID 24549054, PMID 7772607, PMID 14702039, PMID 17974005